One subsystem of Path2Models BMID000000142554, a genome-scale metabolic model of Chroococcidiopsis thermalis PCC 7203: 1 reaction and 3 genes.
The model assigns no subsystems; reactions are grouped by the KEGG pathway of their KEGG reaction, so a group may be only a fragment of its pathway. Arrows are two-way because the pipeline did not curate directions.

reaction | equation | compartment | EC | gene rule | PMID
ATP:D-glucose 6-phosphotransferase | H(+) + beta-D-glucose 6-phosphate(2-) + ADP ⇌ ATP + D-glucopyranose | intracellular | 2.7.1.1, 2.7.1.2 | Chro_0327 or Chro_0684 or Chro_5333 | -

Subsystem: Butirosin and neomycin biosynthesis